model (SysBioChalmers/EnzymeConstrained_humanModels): Glycosylphosphatidylinositol (GPI)-anchor biosynthesis
Organism: Homo sapiens
28 reactions and 24 genes.

- PI pool + UDP-N-acetylglucosamine → H+ + N-acetyl-D-glucosaminylphosphatidylinositol + UDP in the cytosol. HMR_8379 (EC 2.4.1.198), encoded by (PIGQ and PIGH and PIGC and PIGA) or HERC3 or PYURF or PIGP.
- H2O + N-acetyl-D-glucosaminylphosphatidylinositol → 6-(alpha-D-glucosaminyl)-1-phosphatidyl-1D-myo-inositol + acetate in the cytosol. HMR_8380 (EC 3.5.1.89), encoded by PIGL.
- PI pool + UDP-N-acetylglucosamine → H+ + N-acetyl-D-glucosaminylphosphatidylinositol + UDP in the endoplasmic reticulum. HMR_7185 (EC 2.4.1.198), encoded by (PIGQ and PIGH and PIGC and PIGA) or HERC3 or PYURF or PIGP.
- H2O + N-acetyl-D-glucosaminylphosphatidylinositol → 6-(alpha-D-glucosaminyl)-1-phosphatidyl-1D-myo-inositol + acetate in the endoplasmic reticulum. HMR_7186 (EC 3.5.1.89), encoded by PIGL.
- 6-(alpha-D-glucosaminyl)-1-phosphatidyl-1D-myo-inositol + palmitoyl-CoA → CoA + glucosaminyl-acylphosphatidylinositol in the endoplasmic reticulum. HMR_7187 (EC 2.3.-.-), encoded by PIGW.
- dolichyl-phosphate-D-mannose + glucosaminyl-acylphosphatidylinositol → dolichyl-phosphate + mgacpail heparan sulfate in the endoplasmic reticulum. HMR_8383 (EC 2.4.1.-), encoded by PIGM and PIGX.
- dolichyl-phosphate-D-mannose + mgacpail heparan sulfate → dolichyl-phosphate + m2gacpail heparan sulfate in the endoplasmic reticulum. HMR_8384 (EC 2.4.1.-), encoded by PIGV.
- dolichyl-phosphate-D-mannose + m2gacpail heparan sulfate → dolichyl-phosphate + m3gacpail heparan sulfate in the endoplasmic reticulum. HMR_8385 (EC 2.4.1.-), encoded by PIGB.
- m3gacpail heparan sulfate + PE-LD pool → 1,2-diacylglycerol-LD-PE pool + em3gacpail heparan sulfate in the endoplasmic reticulum. HMR_8393, encoded by PIGF or PIGO or PIGG.
- em3gacpail heparan sulfate + PE-LD pool → 1,2-diacylglycerol-LD-PE pool + emem2gacpail heparan sulfate in the endoplasmic reticulum. HMR 8395, encoded by PIGF or PIGG.
- emem2gacpail heparan sulfate + PE-LD pool → 1,2-diacylglycerol-LD-PE pool + gpi heparan sulfate in the endoplasmic reticulum. HMR 8399 (EC 2.7.-.-), encoded by PIGN.
- glycophosphatidylinositol-(GPI)-anchored-protein-precursor + gpi heparan sulfate → gpi_prot heparan sulfate + gpi_sig in the endoplasmic reticulum. HMR_8404, encoded by PIGS and PIGU and PIGT and PIGK and GPAA1.
- gpi_prot heparan sulfate + H2O → dgpi_prot heparan sulfate + H+ + palmitate in the endoplasmic reticulum. HMR_8405 (EC 3.1.-.-), encoded by PGAP1.
- em3gacpail heparan sulfate + PE-LD pool → 1,2-diacylglycerol-LD-PE pool + em2emgacpail heparan sulfate in the endoplasmic reticulum. HMR 8397 (EC 2.7.-.-), encoded by PIGN.
- dolichyl-phosphate-D-mannose + em2emgacpail heparan sulfate → dolichyl-phosphate + mem2emgacpail heparan sulfate in the endoplasmic reticulum. HMR_8390 (EC 2.4.1.-), encoded by PIGZ.
- glycophosphatidylinositol-(GPI)-anchored-protein-precursor + mem2emgacpail heparan sulfate → gpi_sig + mem2emgacpail_prot heparan sulfate in the endoplasmic reticulum. HMR_8407, encoded by PIGS and PIGU and PIGT and PIGK and GPAA1.
- em2emgacpail heparan sulfate + PE-LD pool → 1,2-diacylglycerol-LD-PE pool + gpi heparan sulfate in the endoplasmic reticulum. HMR_8398, encoded by PIGF or PIGG.
- em2emgacpail heparan sulfate + glycophosphatidylinositol-(GPI)-anchored-protein-precursor → em2emgacpail_prot heparan sulfate + gpi_sig in the endoplasmic reticulum. HMR_8402, encoded by PIGS and PIGU and PIGT and PIGK and GPAA1.
- em2emgacpail_prot heparan sulfate + H2O → dem2emgacpail_prot heparan sulfate + H+ + palmitate in the endoplasmic reticulum. HMR_8403 (EC 3.1.-.-), encoded by PGAP1.
- m3gacpail heparan sulfate + PE-LD pool → 1,2-diacylglycerol-LD-PE pool + m2emgacpail heparan sulfate in the endoplasmic reticulum. HMR_8394 (EC 2.7.-.-), encoded by PIGN.
- dolichyl-phosphate-D-mannose + m2emgacpail heparan sulfate → dolichyl-phosphate + m3emgacpail heparan sulfate in the endoplasmic reticulum. HMR_8389 (EC 2.4.1.-), encoded by PIGZ.
- m3emgacpail heparan sulfate + PE-LD pool → 1,2-diacylglycerol-LD-PE pool + mem2emgacpail heparan sulfate in the endoplasmic reticulum. HMR_8401, encoded by PIGF or PIGO or PIGG.
- m2emgacpail heparan sulfate + PE-LD pool → 1,2-diacylglycerol-LD-PE pool + em2emgacpail heparan sulfate in the endoplasmic reticulum. HMR_8396, encoded by PIGF or PIGO or PIGG.
- glycophosphatidylinositol-(GPI)-anchored-protein-precursor + m3gacpail heparan sulfate → gpi_sig + m3gacpail_prot heparan sulfate in the endoplasmic reticulum. HMR_8406, encoded by PIGS and PIGU and PIGT and PIGK and GPAA1.
- m2gacpail heparan sulfate + PE-LD pool → 1,2-diacylglycerol-LD-PE pool + memgacpail heparan sulfate in the endoplasmic reticulum. HMR_8392 (EC 2.7.-.-), encoded by PIGN.
- dolichyl-phosphate-D-mannose + memgacpail heparan sulfate → dolichyl-phosphate + m2emgacpail heparan sulfate in the endoplasmic reticulum. HMR_8388 (EC 2.4.1.-), encoded by PIGB.
- mgacpail heparan sulfate + PE-LD pool → 1,2-diacylglycerol-LD-PE pool + emgacpail heparan sulfate in the endoplasmic reticulum. HMR_8391 (EC 2.7.-.-), encoded by PIGN.
- dolichyl-phosphate-D-mannose + emgacpail heparan sulfate → dolichyl-phosphate + memgacpail heparan sulfate in the endoplasmic reticulum. HMR_8387 (EC 2.4.1.-), encoded by PIGV.

Genes: PIGQ, PIGH, PIGC, PIGA, HERC3, PYURF, PIGP, PIGL, PIGW, PIGM, PIGX, PIGV, PIGB, PIGZ, PIGN, PIGF, PIGO, PIGG, PIGS, PIGU, PIGT, PIGK, GPAA1, PGAP1